SR (SysBioChalmers/EnzymeConstrained_humanModels): Arachidonic acid metabolism
Organism: Homo sapiens
70 reactions and 48 genes.

- arachidonate + H+ + NADPH + O2 -> 7-HETE + H2O + NADP+ in the cytosol. HMR_0931 (EC 1.14.14.1), encoded by CYP2D6 or CYP3A5 or CYP2E1 or CYP2J2 or CYP1B1.
- arachidonate + H+ + NADPH + O2 -> 8-HETE + H2O + NADP+ in the cytosol. HMR_0932 (EC 1.14.14.1), encoded by CYP2D6 or CYP3A5 or CYP2E1 or CYP2J2 or CYP1B1.
- arachidonate + H+ + NADPH + O2 -> 9-HETE + H2O + NADP+ in the cytosol. HMR_0933 (EC 1.14.14.1), encoded by CYP2D6 or CYP3A5 or CYP2E1 or CYP2J2 or CYP1B1.
- arachidonate + H+ + NADPH + O2 -> 10-HETE + H2O + NADP+ in the cytosol. HMR_0934 (EC 1.14.14.1), encoded by CYP2D6 or CYP3A5 or CYP2E1 or CYP2J2 or CYP1B1.
- arachidonate + H+ + NADPH + O2 -> 11-HETE + H2O + NADP+ in the cytosol. HMR_0935 (EC 1.14.14.1), encoded by CYP2D6 or CYP3A5 or CYP2E1 or CYP2J2 or CYP1B1.
- arachidonate + H+ + NADPH + O2 -> 13-HETE + H2O + NADP+ in the cytosol. HMR_0936 (EC 1.14.14.1), encoded by CYP2D6 or CYP3A5 or CYP2E1 or CYP2J2 or CYP1B1.
- arachidonate + H+ + NADPH + O2 -> 16(R)-HETE + H2O + NADP+ in the cytosol. HMR_0937 (EC 1.14.14.1), encoded by CYP2D6 or CYP3A5 or CYP2E1 or CYP2J2 or CYP1B1.
- arachidonate + H+ + NADPH + O2 -> 17-HETE + H2O + NADP+ in the cytosol. HMR_0938 (EC 1.14.14.1), encoded by CYP2D6 or CYP3A5 or CYP2E1 or CYP2J2 or CYP1B1.
- arachidonate + H+ + NADPH + O2 -> 18-HETE + H2O + NADP+ in the cytosol. HMR_0939 (EC 1.14.14.1), encoded by CYP2D6 or CYP3A5 or CYP2E1 or CYP2J2 or CYP1B1.
- arachidonate + H+ + NADPH + O2 -> 19(S)-HETE + H2O + NADP+ in the cytosol. HMR_0940 (EC 1.14.14.1), encoded by CYP2D6 or CYP3A5 or CYP2E1 or CYP2J2 or CYP1B1.
- arachidonate + H+ + NADPH + O2 -> 5,6-EET + H2O + NADP+ in the cytosol. Unspecific Monooxygenase (EC 1.14.14.1), encoded by CYP2D6 or CYP3A5 or CYP2E1 or CYP2J2 or CYP1B1.
- 5,6-EET + H2O -> 5,6-DHET in the cytosol. HMR_0945 (EC 3.3.2.9, 3.3.2.10), encoded by EPHX2 or EPHX1.
- arachidonate + FADH2 + O2 -> 5,6-EET + FAD + H2O in the cytosol. HMR_0943 (EC 1.14.14.1), encoded by CYP2D6 or CYP3A5 or CYP2E1 or CYP2J2 or CYP1B1. PMID 8651708.
- arachidonate + FADH2 + O2 -> 5,6-EET + FAD + H2O in the endoplasmic reticulum. HMR_0944 (EC 1.14.14.1), encoded by CYP2D6 or CYP3A5 or CYP2E1 or CYP2J2 or CYP1B1. PMID 8651708.
- arachidonate + H+ + NADPH + O2 -> 8,9-EET + H2O + NADP+ in the cytosol. Unspecific Monooxygenase (EC 1.14.14.1), encoded by CYP2D6 or CYP3A5 or CYP2E1 or CYP2J2 or CYP1B1.
- 8,9-EET + H2O -> 8,9-DHET in the cytosol. HMR_0949 (EC 3.3.2.9, 3.3.2.10), encoded by EPHX2 or EPHX1.
- arachidonate + FADH2 + O2 -> 8,9-EET + FAD + H2O in the cytosol. HMR_0947 (EC 1.14.14.1), encoded by CYP2D6 or CYP3A5 or CYP2E1 or CYP2J2 or CYP1B1. PMID 8651708.
- arachidonate + FADH2 + O2 -> 8,9-EET + FAD + H2O in the endoplasmic reticulum. HMR_0948 (EC 1.14.14.1), encoded by CYP2D6 or CYP3A5 or CYP2E1 or CYP2J2 or CYP1B1. PMID 8651708.
- arachidonate + H+ + NADPH + O2 -> 11,12-EET + H2O + NADP+ in the cytosol. HMR 0950 (EC 1.14.14.1), encoded by CYP2D6 or CYP3A5 or CYP2E1 or CYP2J2 or CYP1B1.
- 11,12-EET + H2O -> 11,12-DHET in the cytosol. HMR_0953 (EC 3.3.2.9, 3.3.2.10), encoded by EPHX2 or EPHX1.
- 11,12-EET + ATP + CoA + 2 H2O + NAD+ + O2 -> 9,10-epoxy-(6Z,12Z)-octadecadienoic acid + acetyl-CoA + AMP + H2O2 + NADH + PPi in the cytosol. HMR_1065 (EC 1.1.1.35, 1.3.3.6, 2.3.1.154, 2.3.1.16, 3.1.2.2, 4.2.1.17, 5.1.99.4, 6.2.1.-), encoded by ACAA1 or HSD17B10 or HADHA or ACOX3 or ACOT7 or ACOT8 or ACOT2 or ECHS1 or SLC27A1 or HSD17B4 or HADHB or HADH or SLC27A2 or SLC27A3 or AASDH or ACOX1 or ACSF2 or SLC27A4 or ACAA2 or ACSF3 or ACOT1 or AMACR.
- 9,10-epoxy-(6Z,12Z)-octadecadienoic acid + ATP + CoA + 2 H2O + NAD+ + O2 -> 7,8-epoxy-(4Z,10Z)-hexadecadienoic acid + acetyl-CoA + AMP + 2 H+ + H2O2 + NADH + PPi in the cytosol. HMR_1066 (EC 1.1.1.35, 1.3.3.6, 2.3.1.154, 2.3.1.16, 3.1.2.2, 4.2.1.17, 5.1.99.4, 6.2.1.-), encoded by ACAA1 or HSD17B10 or HADHA or ACOX3 or ACOT7 or ACOT8 or ACOT2 or ECHS1 or SLC27A1 or HSD17B4 or HADHB or HADH or SLC27A2 or SLC27A3 or AASDH or ACOX1 or ACSF2 or SLC27A4 or ACAA2 or ACSF3 or ACOT1 or AMACR.
- 7,8-epoxy-(4Z,10Z)-hexadecadienoic acid + ATP + CoA + 2 H2O + NAD+ + O2 -> 5,6-epoxy-(8Z)-tetradecenoic acid + acetyl-CoA + AMP + H2O2 + NADH + PPi in the cytosol. HMR_1067 (EC 1.1.1.35, 1.3.3.6, 2.3.1.154, 2.3.1.16, 3.1.2.2, 4.2.1.17, 5.1.99.4, 6.2.1.-), encoded by ACAA1 or HSD17B10 or HADHA or ACOX3 or ACOT7 or ACOT8 or ACOT2 or ECHS1 or SLC27A1 or HSD17B4 or HADHB or HADH or SLC27A2 or SLC27A3 or AASDH or ACOX1 or ACSF2 or SLC27A4 or ACAA2 or ACSF3 or ACOT1 or AMACR.
- arachidonate + FADH2 + O2 -> 11,12-EET + FAD + H2O in the cytosol. HMR_0951 (EC 1.14.14.1), encoded by CYP2D6 or CYP3A5 or CYP2E1 or CYP2J2 or CYP1B1. PMID 8651708.
- arachidonate + H+ + NADPH + O2 -> 14,15-EET + H2O + NADP+ in the cytosol. HMR 0954 (EC 1.14.14.1), encoded by CYP2D6 or CYP3A5 or CYP2E1 or CYP2J2 or CYP1B1.
- 14,15-EET + H2O -> 14,15-DHET in the cytosol. HMR_0957 (EC 3.3.2.9, 3.3.2.10), encoded by EPHX2 or EPHX1.
- 14,15-EET + ATP + CoA + 2 H2O + NAD+ + O2 -> 12,13-epoxy-(6Z,9Z)-octadecadienoic acid + acetyl-CoA + AMP + H2O2 + NADH + PPi in the cytosol. HMR_1068 (EC 1.1.1.35, 1.3.3.6, 2.3.1.154, 2.3.1.16, 3.1.2.2, 4.2.1.17, 5.1.99.4, 6.2.1.-), encoded by ACAA1 or HSD17B10 or HADHA or ACOX3 or ACOT7 or ACOT8 or ACOT2 or ECHS1 or SLC27A1 or HSD17B4 or HADHB or HADH or SLC27A2 or SLC27A3 or AASDH or ACOX1 or ACSF2 or SLC27A4 or ACAA2 or ACSF3 or ACOT1 or AMACR.
- 12,13-epoxy-(6Z,9Z)-octadecadienoic acid + ATP + CoA + 2 H2O + NAD+ + O2 -> 10,11-epoxy-(4Z,7Z)-hexadecadienoic acid + acetyl-CoA + AMP + 2 H+ + H2O2 + NADH + PPi in the cytosol. HMR_1069 (EC 1.1.1.35, 1.3.3.6, 2.3.1.154, 2.3.1.16, 3.1.2.2, 4.2.1.17, 5.1.99.4, 6.2.1.-), encoded by ACAA1 or HSD17B10 or HADHA or ACOX3 or ACOT7 or ACOT8 or ACOT2 or ECHS1 or SLC27A1 or HSD17B4 or HADHB or HADH or SLC27A2 or SLC27A3 or AASDH or ACOX1 or ACSF2 or SLC27A4 or ACAA2 or ACSF3 or ACOT1 or AMACR.
- 10,11-epoxy-(4Z,7Z)-hexadecadienoic acid + ATP + CoA + H+ + 2 H2O + NAD+ + O2 -> 8,9-epoxy-(5Z)-tetradecenoic acid + acetyl-CoA + AMP + H2O2 + NADH + PPi in the cytosol. HMR_1070 (EC 1.1.1.35, 1.3.3.6, 2.3.1.154, 2.3.1.16, 3.1.2.2, 4.2.1.17, 5.1.99.4, 6.2.1.-), encoded by ACAA1 or HSD17B10 or HADHA or ACOX3 or ACOT7 or ACOT8 or ACOT2 or ECHS1 or SLC27A1 or HSD17B4 or HADHB or HADH or SLC27A2 or SLC27A3 or AASDH or ACOX1 or ACSF2 or SLC27A4 or ACAA2 or ACSF3 or ACOT1 or AMACR.
- arachidonate + FADH2 + O2 -> 14,15-EET + FAD + H2O in the cytosol. HMR_0955 (EC 1.14.14.1), encoded by CYP2D6 or CYP3A5 or CYP2E1 or CYP2J2 or CYP1B1. PMID 8651708.
- arachidonate + FADH2 + O2 -> 14,15-EET + FAD + H2O in the endoplasmic reticulum. HMR_0956 (EC 1.14.14.1), encoded by CYP2D6 or CYP3A5 or CYP2E1 or CYP2J2 or CYP1B1. PMID 8651708.
- 5(S)-HPETE -> H2O + leukotriene A4 in the cytosol. HMR_0959 (EC 1.13.11.34), encoded by ALOX5. PMID 3164719, 3118366, 3006030.
- 5(S)-HPETE + 2 GSH -> 5(S)-HETE + GSSG + H2O in the cytosol. Glutathione Peroxidase (EC 1.11.1.9), encoded by PRDX6 or GPX4 or GPX1.
- 5(S)-HETE + 2 H+ + O2 -> 5,15-DiHETE + H2O in the cytosol. HMR_0971 (EC 1.13.11.34), encoded by ALOX5. PMID 1326548, 7929234.
- 5(S)-HETE + NADP+ <-> 5-oxo-ETE + H+ + NADPH in the cytosol. HMR_0973 (EC 1.1.1.184), encoded by DHRS4 or CBR3. PMID 1326548, 7929234.
- 5(S)-HPETE + 2 GSH -> 5(S)-HETE + GSSG + H2O in the mitochondria. Glutathione Peroxidase (EC 1.11.1.9), encoded by PRDX6 or GPX4 or GPX1.
- 5(S)-HETE + NADP+ <-> H+ + NADPH + 5-oxo-ETE in the mitochondria. Carbonyl Reductase (NADPH) (EC 1.1.1.184), encoded by DHRS4. PMID 1326548, 7929234.
- O2 + 2 5-oxo-ETE -> 2 5-oxo-12-HETE in the mitochondria. Arachidonate 12-Lipoxygenase (EC 1.13.11.31), no gene assigned. PMID 1326548, 7929234.
- leukotriene B4 + NADP+ <-> H+ + NADPH + 5-oxo-12-HETE in the mitochondria. Carbonyl Reductase (NADPH) (EC 1.1.1.184), encoded by DHRS4. PMID 1326548, 7929234.
- 5,12-DiHETE + NADP+ <-> 5-oxo-12-HETE + H+ + NADPH in the cytosol. Carbonyl Reductase (NADPH) (EC 1.1.1.184), encoded by DHRS4 or CBR3. PMID 7929234, 1326548.
- 5-oxo-12-HETE <-> 5-oxo-6-trans-LTB4 in the cytosol. HMR 0979, no gene assigned. PMID 1326548, 7929234.
- leukotriene B4 + NADP+ <-> 5-oxo-12-HETE + H+ + NADPH in the cytosol. Carbonyl Reductase (NADPH) (EC 1.1.1.184), encoded by CBR3. PMID 1326548, 7929234.
- 11,12,15-THETA <-> 15H-11,12-EETA + H2O in the cytosol. HMR_0992 (EC 1.14.14.1), encoded by CYP2D6 or CYP3A5 or CYP2E1 or CYP2J2 or CYP1B1.
- 15(S)-HPETE <-> 15H-11,12-EETA in the cytosol. HMR_0991 (EC 1.14.14.1), encoded by CYP2D6 or CYP3A5 or CYP2E1 or CYP2J2 or CYP1B1.
- 11,14,15-THETA <-> 11h-14,15-EETA + H2O in the cytosol. HMR_0994 (EC 1.14.14.1), encoded by CYP2D6 or CYP3A5 or CYP2E1 or CYP2J2 or CYP1B1.
- 11h-14,15-EETA <-> 15(S)-HPETE in the cytosol. HMR_0993 (EC 1.14.14.1), encoded by CYP2D6 or CYP3A5 or CYP2E1 or CYP2J2 or CYP1B1.
- (5S,6S)-epoxy-(15R)-hydroxy-ETE + H2O <-> 15-epi-lipoxin A4 in the cytosol. HMR_1002 (EC 3.3.2.9, 3.3.2.10), encoded by EPHX2 or EPHX1. PMID 11323741, 9870464.
- (5S,6S)-epoxy-(15R)-hydroxy-ETE + H2O <-> 15-epi-lipoxin A4 in the peroxisome. HMR_1003 (EC 3.3.2.9, 3.3.2.10), encoded by EPHX2 or EPHX1. PMID 11323741, 9870464.
- (5S,6S)-epoxy-(15R)-hydroxy-ETE + H2O <-> 15-epi-lipoxin A4 in the endoplasmic reticulum. HMR_1004 (EC 3.3.2.9, 3.3.2.10), encoded by EPHX2 or EPHX1. PMID 11323741, 9870464.
- (5S,6S)-epoxy-(15R)-hydroxy-ETE + H2O <-> 15-epi-lipoxin B4 in the cytosol. HMR_1006 (EC 3.3.2.9, 3.3.2.10), encoded by EPHX2 or EPHX1. PMID 11323741, 9870464.
- (5S,6S)-epoxy-(15R)-hydroxy-ETE + H2O <-> 15-epi-lipoxin B4 in the peroxisome. HMR_1007 (EC 3.3.2.9, 3.3.2.10), encoded by EPHX2 or EPHX1. PMID 11323741, 9870464.
- (5S,6S)-epoxy-(15R)-hydroxy-ETE + H2O <-> 15-epi-lipoxin B4 in the endoplasmic reticulum. HMR_1008 (EC 3.3.2.9, 3.3.2.10), encoded by EPHX2 or EPHX1. PMID 11323741, 9870464.
- 5,6-epoxytetraene + H2O <-> lipoxin B4 in the cytosol. HMR_1020 (EC 3.3.2.9, 3.3.2.10), encoded by EPHX2 or EPHX1. PMID 11323741, 9870464.
- 5,6-epoxytetraene + H2O <-> lipoxin B4 in the nucleus. HMR_1021 (EC 3.3.2.9, 3.3.2.10), encoded by EPHX2 or EPHX1. PMID 11323741, 9870464.
- 5,6-epoxytetraene + H2O <-> lipoxin B4 in the endoplasmic reticulum. HMR_1022 (EC 3.3.2.9, 3.3.2.10), encoded by EPHX2 or EPHX1. PMID 11323741, 9870464.
- 5,6-epoxytetraene + H2O <-> lipoxin B4 in the peroxisome. HMR_1023 (EC 3.3.2.9, 3.3.2.10), encoded by EPHX2 or EPHX1. PMID 11323741, 9870464.
- 5,6-epoxytetraene + H2O <-> lipoxin A4 in the cytosol. HMR_1025 (EC 3.3.2.9, 3.3.2.10), encoded by EPHX2 or EPHX1. PMID 9870464, 11323741.
- 5,6-epoxytetraene + H2O <-> lipoxin A4 in the nucleus. HMR_1026 (EC 3.3.2.9, 3.3.2.10), encoded by EPHX2 or EPHX1. PMID 9870464, 11323741.
- 5,6-epoxytetraene + H2O <-> lipoxin A4 in the endoplasmic reticulum. HMR_1027 (EC 3.3.2.9, 3.3.2.10), encoded by EPHX2 or EPHX1. PMID 9870464, 11323741.
- 5,6-epoxytetraene + H2O <-> lipoxin A4 in the peroxisome. HMR_1028 (EC 3.3.2.9, 3.3.2.10), encoded by EPHX2 or EPHX1. PMID 9870464, 11323741.
- 12(S)-HPETE <-> hepoxilin A3 in the cytosol. HMR_1043 (EC 1.11.1.9), encoded by PRDX6 or GPX4 or GPX1. PMID 9837935, 3942774, 2377602, 10224163.
- GSH + hepoxilin A3 <-> hepoxilin A3-c in the cytosol. HMR_1050 (EC 2.5.1.18), encoded by MGST1 or GSTO2 or GSTP1 or MGST2 or GSTZ1 or GSTM1 or MGST3 or GSTO1 or GSTM4 or GSTA4 or GSTK1 or GSTM2. PMID 9755286.
- H2O + hepoxilin A3 <-> trioxilin A3 in the cytosol. HMR_1055 (EC 3.3.2.9, 3.3.2.10), encoded by EPHX2 or EPHX1. PMID 3942774.
- 12(S)-HPETE <-> hepoxilin A3 in the extracellular. HMR_1045 (EC 1.11.1.9), encoded by PRDX6 or GPX4 or GPX1. PMID 9837935, 3942774, 2377602, 10224163.
- 12(S)-HPETE <-> hepoxilin A3 in the peroxisome. HMR_1048 (EC 1.11.1.9), encoded by PRDX6 or GPX4 or GPX1. PMID 9837935, 3942774, 2377602, 10224163.
- GSH + hepoxilin A3 <-> hepoxilin A3-c in the peroxisome. HMR_1054 (EC 2.5.1.18), encoded by MGST1 or GSTO2 or GSTP1 or MGST2 or GSTZ1 or GSTM1 or MGST3 or GSTO1 or GSTM4 or GSTA4 or GSTK1 or GSTM2. PMID 9755286.
- H2O + hepoxilin A3 <-> trioxilin A3 in the peroxisome. HMR_1058 (EC 3.3.2.9, 3.3.2.10), encoded by EPHX2 or EPHX1. PMID 3942774.
- 12(S)-HPETE <-> hepoxilin A3 in the endoplasmic reticulum. HMR_1049 (EC 1.11.1.9), encoded by PRDX6 or GPX4 or GPX1. PMID 9837935, 3942774, 2377602, 10224163.
- H2O + hepoxilin A3 <-> trioxilin A3 in the endoplasmic reticulum. HMR_1057 (EC 3.3.2.9, 3.3.2.10), encoded by EPHX2 or EPHX1. PMID 3942774.
- arachidonyl-CoA + H2O -> arachidonate + CoA + H+ in the peroxisome. HMR_3015 (EC 3.1.2.2, 3.1.2.22), encoded by ACOT7 or ACOT2 or PPT1 or ACOT1. PMID 10092594, 6151837.